Model Exported from COBRA Toolbox (emilpaulitz/PCM): Strigol biosynthesis
Organism: an organism or community that the file does not name
14 reactions and 4 genes.

1. R08990
   5-Deoxystrigol => Strigol  (chloroplast)
   Genes: At1g03055

2. (reversible) (R08990_REV)
   Strigol => 5-Deoxystrigol  (chloroplast)
   Genes: At1g03055

3. (reversible) (R13563_REV), EC 5.2.1.14
   5-Deoxystrigol => (11R)-Carlactonoic acid  (chloroplast)
   Genes: At1g03055

4. (reversible) (R13560_REV)
   (11R)-Carlactonoic acid => Carlactone  (chloroplast)
   Genes: At2g26170

5. 9-cis-10'-apo-beta-carotenal:O2 oxidoreductase (14,15-cleaving, carlactone-forming) (reversible) (R10558_REV)
   Carlactone + (2E,4E,6E)-7-Hydroxy-4-methylhepta-2,4,6-trienal => 2 O2, oxygen + 9-cis-10'-Apo-beta-carotenal  (chloroplast)
   Genes: At4g32810

6. 9-cis-beta-carotene:O2 oxidoreductase (9',10'-cleaving) (R10557)
   O2, oxygen + 9-cis-beta-Carotene => beta-Ionone + 9-cis-10'-Apo-beta-carotenal  (chloroplast)
   Genes: At2g44990

7. 9-cis-beta-carotene:O2 oxidoreductase (9',10'-cleaving) (reversible) (R10557_REV)
   beta-Ionone + 9-cis-10'-Apo-beta-carotenal => O2, oxygen + 9-cis-beta-Carotene  (chloroplast)
   Genes: At2g44990

8. 9-cis-10'-apo-beta-carotenal:O2 oxidoreductase (14,15-cleaving, carlactone-forming) (R10558)
   2 O2, oxygen + 9-cis-10'-Apo-beta-carotenal => Carlactone + (2E,4E,6E)-7-Hydroxy-4-methylhepta-2,4,6-trienal  (chloroplast)
   Genes: At4g32810

9. R13560
   Carlactone => (11R)-Carlactonoic acid  (chloroplast)
   Genes: At2g26170

10. R13563, EC 5.2.1.14
   (11R)-Carlactonoic acid => 5-Deoxystrigol  (chloroplast)
   Genes: At1g03055

11. beta-carotene 9-cis-all-trans isomerase (reversible) (R10282_REV)
   9-cis-beta-Carotene => beta-Carotene  (chloroplast)
   Genes: At1g03055

12. beta-carotene 9-cis-all-trans isomerase (R10282)
   beta-Carotene => 9-cis-beta-Carotene  (chloroplast)
   Genes: At1g03055

13. Strigol transporter (Tr_strigol)
   Strigol [chloroplast] => Strigol [cytosol]

Boundary reactions, chloroplast, leaves the system: (2E,4E,6E)-7-Hydroxy-4-methylhepta-2,4,6-trienal.

Genes: At1g03055, At2g44990, At4g32810, At2g26170